One subsystem of Th1_Cell_SpecificModel (HelikarLab/COMO), a genome-scale metabolic model of Homo sapiens: 21 reactions and 18 genes.

reaction | equation | compartment | EC | gene rule | PMID
3-Sulfino-Alanine Transaminase (Irreversible) | 3-Sulfino-L-Alanine + 2-Oxoglutarate + Proton -> 3-Sulfinopyruvate + L-Glutamate | cytoplasm | 2.6.1.1 | GOT1 | -
3-Sulfinopyruvate Hydrolase (Spotaneous Reaction) | 3-Sulfinopyruvate + Water -> Proton + Pyruvate + Sulfite | cytoplasm | 3.13.1 | - | -
Methionine Transaminase | L-Methionine + Pyruvate <-> 4-Methyl-Thio-Oxo-Butyrate + L-Alanine | cytoplasm | 3.1.1.3 | - | -
Methionine Decarboxylase | 4-Methyl-Thio-Oxo-Butyrate + Proton -> 3-Methyl-Thio-Propionate + Carbon Dioxide | cytoplasm | 3.1.1.3 | - | -
Formation of Sulfocysteine | L-Cysteine + Proton + Sulfite <-> S-Sulfo-L-Cysteine | cytoplasm | - | - | -
Cysteine Transaminase | 2-Oxoglutarate + L-Cysteine <-> L-Glutamate + 3-Mercaptopyruvate | cytoplasm | 2.6.1.3 | GOT1 | -
L-Cysteate:2-Oxoglutarate Aminotransferase | L-Cysteic Acid + 2-Oxoglutarate <-> 3-Sulfonatopyruvate + L-Glutamate | cytoplasm | 2.6.1.1 | GOT1 | 3346220
L-Sulfolactate Dehydrogenase (NAD+) | Nicotinamide Adenine Dinucleotide + (S)-3-Sulfonatolactate <-> 3-Sulfonatopyruvate + Proton + Nicotinamide Adenine Dinucleotide - Reduced | cytoplasm | 1.1.1.272 | MDH1 or MDH1B | -
3-Mercaptolactate:NAD+ Oxidoreductase | 3-Mercaptolactate + Nicotinamide Adenine Dinucleotide <-> Proton + 3-Mercaptopyruvate + Nicotinamide Adenine Dinucleotide - Reduced | cytoplasm | 1.1.1.27 | LDHAL6B or ((LDHB) and (LDHA)) or UEVLD or LDHC or LDHB or LDHAL6A or LDHA | -
Adenosylhomocysteinase | S-Adenosyl-L-Homocysteine + Water <-> Adenosine + L-Homocysteine | cytoplasm | 3.3.1.1 | AHCY or AHCYL1 | -
Formation of Homocystine | L-Homocystine + 2 Reduced Glutathione <-> Glutathione Disulfide (Oxidized Glutathione) + 2 L-Homocysteine | cytoplasm | - | - | -
Glutathione:Cystine Oxidoreductase | L-Cystine + 2 Reduced Glutathione <-> 2 L-Cysteine + Glutathione Disulfide (Oxidized Glutathione) | cytoplasm | 1.8.4.4 | - | -
L-Cysteine:NAD+ Oxidoreductase; | 2 L-Cysteine + Nicotinamide Adenine Dinucleotide -> L-Cystine + Proton + Nicotinamide Adenine Dinucleotide - Reduced | cytoplasm | 1.8.1.6 | - | -
NADPH:Coa-Glutathione Oxidoreductase | 2 L-Cysteine + Nicotinamide Adenine Dinucleotide Phosphate <-> L-Cystine + Proton + Nicotinamide Adenine Dinucleotide Phosphate - Reduced | cytoplasm | 1.8.1.9 | TXNRD2 or TXNRD1 | -
3-Mercaptolactate:Cysteine Reductase | L-Cysteine + 3-Mercaptolactate + Nicotinamide Adenine Dinucleotide -> Proton + 3-Mercaptolactate-Cysteine Disulfide + Nicotinamide Adenine Dinucleotide - Reduced | cytoplasm | - | - | -
Methionine Synthase | 5-Methyltetrahydrofolate + L-Homocysteine -> Proton + L-Methionine + 5,6,7,8-Tetrahydrofolate | cytoplasm | 2.1.1.13 | MTR | -
Methionine Adenosyltransferase | Adenosine Triphosphate + Water + L-Methionine -> S-Adenosyl-L-Methionine + Orthophosphate + Diphosphate | cytoplasm | 2.5.1.6 | MAT1A or ((MAT2B) and (MAT2A)) | -
Arylesterase | Homocysteine Thiolactone + Water <-> Proton + L-Homocysteine | cytoplasm | 3.1.1.2 | - | -
Hypotaurine Oxidase, Extracellular | 2 Hypotaurine + Oxygen -> 2 Taurine | extracellular | - | - | -
Putrescine:Oxygen Oxidoreductase (Deaminating) | Water + Oxygen + Putrescine -> 4-Aminobutanal + Hydrogen Peroxide + Ammonium | extracellular | 1.4.3.6 | AOC1 | -
L-Sulfolactate Transport (Cytosol to Extracellular) | (S)-3-Sulfonatolactate [cytoplasm] -> (S)-3-Sulfonatolactate [extracellular] | several | - | - | -

Subsystem: Methionine and cysteine metabolism